AGORA2 Bacillus amyloliquefaciens FZB42: genome-scale metabolic model of Bacillus amyloliquefaciens FZB42 (version 2.01)
AGORA2 reconstructs the metabolism of human-associated microbes: drafts from KBase/ModelSEED refined with the DEMETER pipeline (Heinken et al. 2023, PMID 36658342).

The model has 1587 reactions, 1302 metabolites and 1097 genes. Metabolites by compartment: cytosol 1121, extracellular space 181.

Subsystems (reactions, genes):
- Transport, extracellular: 203, 182
- Exchange/demand reaction: 200, 114
- Glycerophospholipid metabolism: 181, 34
- Fatty acid synthesis: 144, 28
- Cell wall biosynthesis: 75, 34
- Nucleotide interconversion: 64, 38
- Valine, leucine, and isoleucine metabolism: 43, 36
- Glycolysis/gluconeogenesis: 33, 42
- Arginine and proline metabolism: 28, 32
- Methionine and cysteine metabolism: 27, 34
- Pentose phosphate pathway: 25, 20
- Glycine, serine, alanine, and threonine metabolism: 23, 26
- Reactions with no subsystem: 23, 38
- Folate metabolism: 22, 21
- Pyrimidine synthesis: 21, 16
- Starch and sucrose metabolism: 20, 7
- Ubiquinone and other terpenoid-quinone biosynthesis: 19, 11
- Peptide metabolism: 18, 4
- Histidine metabolism: 18, 18
- Terpenoid backbone biosynthesis: 17, 10
- Citric acid cycle: 16, 18
- Thiamine metabolism: 16, 23
- Pyruvate metabolism: 15, 21
- NAD metabolism: 15, 13
- Pentose and glucuronate interconversions: 13, 13
- Aminosugar metabolism: 13, 14
- Butanoate metabolism: 12, 17
- Purine synthesis: 12, 14
- Vitamin B2 metabolism: 12, 11
- Pyrimidine catabolism: 12, 7
- Glutamate metabolism: 11, 17
- Vitamin B12 metabolism: 11, 7
- CoA synthesis: 11, 12
- Alanine and aspartate metabolism: 11, 20
- Phenylalanine metabolism: 11, 20
- Inositol phosphate metabolism: 10, 7
- Purine catabolism: 10, 12
- Heme synthesis: 10, 12
- Lysine metabolism: 9, 10
- Galactose metabolism: 9, 9
- Propanoate metabolism: 9, 17
- Tryptophan metabolism: 9, 13
- Fatty acid oxidation: 8, 16
- Fructose and mannose metabolism: 8, 13
- Glyoxylate and dicarboxylate metabolism: 8, 14
- Drug metabolism: 7, 7
- Urea cycle: 7, 7
- Vitamin B6 metabolism: 6, 8
- Sulfur metabolism: 6, 9
- Unassigned: 6, 5
- Tyrosine metabolism: 5, 11
- Biotin metabolism: 5, 8
- Plant polysaccharide degradation: 5, 4
- Naphthalene degradation: 5, 4
- Glutathione metabolism: 4, 6
- Beta-alanine metabolism: 4, 5
- Nucleotide salvage pathway: 4, 4
- Cholesterol metabolism: 4, 4
- Nitrogen metabolism: 4, 3
- Tetrahydrobiopterin metabolism: 3, 5
- ROS detoxification: 3, 10
- Polycyclic aromatic hydrocarbon degradation: 2, 1
- Aminobenzoate degradation: 2, 2
- Methane metabolism: 2, 2
- Oxidative phosphorylation: 2, 5
- Others: 2, 2
- Nucleotide sugar metabolism: 2, 3
- tRNA Charging: 2, 2
- Squalene and cholesterol synthesis: 2, 3
- Benzoate degradation: 1, 1
- Carbon fixation pathways in prokaryotes: 1, 4
- Miscellaneous: 1, 2
- Selenoamino acid metabolism: 1, 1
- Lipoate metabolism: 1, 1
- Biosynthesis of siderophore group nonribosomal peptides: 1, 1
- Lipopolysaccharide biosynthesis: 1, 2
- Zeatin biosynthesis: 1, 1